SRR9274844.asm1 (Gibbons-Lab/2021_microbiome_course_data): Nucleotides and nucleic acids
Organism: an organism or community that the file does not name
14 reactions and 11 genes.
The model file names no subsystems; reactions are grouped by the subsystem or pathway that their identifiers have in BiGG, VMH, KEGG or MetaCyc, so a group may be only a fragment of its pathway.

- 3 AMP + H2O <=> Adenosine + Phosphate in the cytosol. 3  nucleotidase  3  AMP (EC 3.1.3.6), encoded by k141_510_17.
- 3 UMP + H2O <=> Phosphate + Uridine in the cytosol. 3  nucleotidase  3  UMP (EC 3.1.3.6), encoded by k141_510_17 or k141_51_128.
- 3 CMP + H2O <=> Cytidine + Phosphate in the cytosol. 3  nucleotidase  3  cMP (EC 3.1.3.6), encoded by k141_510_17 or k141_51_128.
- Guanosine 3 phosphate + H2O <=> Guanosine + Phosphate in the cytosol. 3  nucleotidase  guanosine 3  phosphate (EC 3.1.3.6), encoded by k141_510_17 or k141_51_128.
- ATP + Deoxycytidine => ADP + DCMP + H+ in the cytosol. Deoxycytidine kinase (EC 2.7.1.145, 2.7.1.213, 2.7.1.74), encoded by k141_157_20 or k141_1706_50.
- ATP + Deoxyinosine => ADP + DIMP C10H12N4O7P + H+ in the cytosol. Deoxyinosine kinase, encoded by k141_1555_20 or k141_157_19.
- GTP + NAD+ => GDP + H+ + NADP+ in the cytosol. NAD kinase  GTP (EC 2.7.1.23), encoded by k141_46_3.
- DATP + NAD+ => DADP + H+ + NADP+ in the cytosol. NAD kinase  dATP (EC 2.7.1.23), encoded by k141_46_3.
- DGTP + NAD+ => DGDP + H+ + NADP+ in the cytosol. NAD kinase  dGTP (EC 2.7.1.23), encoded by k141_46_3.
- DCTP + NAD+ => DCDP + H+ + NADP+ in the cytosol. NAD kinase  dCTP (EC 2.7.1.23), encoded by k141_46_3.
- DTTP + NAD+ => DTDP + H+ + NADP+ in the cytosol. NAD kinase  dTTP (EC 2.7.1.23), encoded by k141_46_3.
- ATP + N2-Formyl-N1-(5-phospho-D-ribosyl)glycinamide + L-Glutamine + H2O => ADP + 2-(Formamido)-N1-(5-phospho-D-ribosyl)acetamidine + L-Glutamate + 2 H+ + Phosphate in the cytosol. Phosphoribosylformylglycinamidine synthase (EC 6.3.5.3), encoded by k141_107_80 or k141_1380_38.
- ATP + 2-(Formamido)-N1-(5-phospho-D-ribosyl)acetamidine => ADP + 5-amino-1-(5-phospho-D-ribosyl)imidazole + H+ + Phosphate in the cytosol. Phosphoribosylaminoimidazole synthetase (EC 6.3.3.1), encoded by k141_107_83.
- 2 H2O + O2 + Urate => Allantoin + CO2 + Hydrogen peroxide in the cytosol. Uricase (EC 1.7.3.3), encoded by k141_57_6.

Genes: k141_510_17, k141_51_128, k141_157_20, k141_1706_50, k141_1555_20, k141_157_19, k141_46_3, k141_107_83, k141_107_80, k141_1380_38, k141_57_6